Nucleotide metabolism - Terriglobus saanensis
KEGG pathway tsa01232
Organism: Terriglobus saanensis (Prokaryotes > Bacteria > Acidobacteriota > Terriglobus)
Genes are placed on KEGG's reference pathway by orthology. The organism may not use every step.
Class: Pathway map

Deoxyribonucleotide biosynthesis, ADP/GDP/CDP/UDP => dATP/dGTP/dCTP/dUTP (module M00053, complete in this genome):
(1) ADP => dADP. dADP + Thioredoxin disulfide + H2O <=> Thioredoxin + ADP (R02017, EC 1.17.4.1). Catalysed by ribonucleoside-diphosphate reductase alpha chain: AciPR4_2067; ribonucleoside-diphosphate reductase beta chain: AciPR4_2066.
(2) dADP <=> dATP. ATP + dADP <=> ADP + dATP (R01137, EC 2.7.4.6). Catalysed by nucleoside-diphosphate kinase: AciPR4_3150.
(3) New starting compound: GDP => dGDP. dGDP + Thioredoxin disulfide + H2O <=> GDP + Thioredoxin (R02019, EC 1.17.4.1). Catalysed by ribonucleoside-diphosphate reductase alpha chain: AciPR4_2067; ribonucleoside-diphosphate reductase beta chain: AciPR4_2066.
(4) dGDP <=> dGTP. ATP + dGDP <=> ADP + dGTP (R01857, EC 2.7.4.6). Catalysed by nucleoside-diphosphate kinase: AciPR4_3150.
(5) New starting compound: CDP => dCDP. dCDP + Thioredoxin disulfide + H2O <=> Thioredoxin + CDP (R02024, EC 1.17.4.1). Catalysed by ribonucleoside-diphosphate reductase alpha chain: AciPR4_2067; ribonucleoside-diphosphate reductase beta chain: AciPR4_2066.
(6) dCDP <=> dCTP. ATP + dCDP <=> ADP + dCTP (R02326, EC 2.7.4.6). Catalysed by nucleoside-diphosphate kinase: AciPR4_3150.
(7) New starting compound: UDP <=> dUDP. dUDP + Thioredoxin disulfide + H2O <=> Thioredoxin + UDP (R02018, EC 1.17.4.1). Catalysed by ribonucleoside-diphosphate reductase alpha chain: AciPR4_2067; ribonucleoside-diphosphate reductase beta chain: AciPR4_2066.
(8) dUDP <=> dUTP. ATP + dUDP <=> ADP + dUTP (R02331, EC 2.7.4.6). Catalysed by nucleoside-diphosphate kinase: AciPR4_3150.

Guanine ribonucleotide biosynthesis, IMP => GDP,GTP (module M00050, complete in this genome):
(1) IMP => Xanthosine 5'-phosphate. IMP + NAD+ + H2O <=> Xanthosine 5'-phosphate + NADH + H+ (R01130, EC 1.1.1.205). Catalysed by IMP dehydrogenase: AciPR4_3191.
(2) Xanthosine 5'-phosphate => GMP. ATP + Xanthosine 5'-phosphate + Ammonia <=> AMP + Diphosphate + GMP (R01230, EC 6.3.5.2). Catalysed by GMP synthase (glutamine-hydrolysing): AciPR4_3116. Alternatively: ATP + Xanthosine 5'-phosphate + L-Glutamine + H2O <=> AMP + Diphosphate + GMP + L-Glutamate (R01231, EC 6.3.5.2). Catalysed by GMP synthase (glutamine-hydrolysing): AciPR4_3116.
(3) GMP <=> GDP. ATP + GMP <=> ADP + GDP (R00332, EC 2.7.4.8). Catalysed by guanylate kinase: AciPR4_1308.
(4) GDP <=> GTP. ATP + GDP <=> ADP + GTP (R00330, EC 2.7.4.6). Catalysed by nucleoside-diphosphate kinase: AciPR4_3150.

Pyrimidine ribonucleotide biosynthesis, UMP => UDP/UTP,CDP/CTP (module M00052, complete in this genome):
(1) UMP <=> UDP. ATP + UMP <=> ADP + UDP (R00158, EC 2.7.4.22). Catalysed by uridylate kinase: AciPR4_3045.
(2) UDP <=> UTP. ATP + UDP <=> ADP + UTP (R00156, EC 2.7.4.6). Catalysed by nucleoside-diphosphate kinase: AciPR4_3150.
(3) UTP => CTP. ATP + UTP + Ammonia <=> ADP + Orthophosphate + CTP (R00571, EC 6.3.4.2). Catalysed by CTP synthase: AciPR4_3298. Alternatively: ATP + UTP + L-Glutamine + H2O <=> ADP + Orthophosphate + CTP + L-Glutamate (R00573, EC 6.3.4.2). Catalysed by CTP synthase: AciPR4_3298.
(4) CTP <=> CDP. ATP + CDP <=> ADP + CTP (R00570, EC 2.7.4.6). Catalysed by nucleoside-diphosphate kinase: AciPR4_3150.

Adenine ribonucleotide biosynthesis, IMP => ADP,ATP (module M00049, complete in this genome):
(1) IMP => N6-(1,2-Dicarboxyethyl)-AMP. GTP + IMP + L-Aspartate <=> GDP + Orthophosphate + N6-(1,2-Dicarboxyethyl)-AMP (R01135, EC 6.3.4.4). Catalysed by adenylosuccinate synthase: AciPR4_3428.
(2) N6-(1,2-Dicarboxyethyl)-AMP => AMP. N6-(1,2-Dicarboxyethyl)-AMP <=> Fumarate + AMP (R01083, EC 4.3.2.2). Catalysed by adenylosuccinate lyase: AciPR4_1782.
(3) AMP <=> ADP. ATP + AMP <=> 2 ADP (R00127, EC 2.7.4.3). Catalysed by adenylate kinase: AciPR4_3215.
(4) ADP <=> ATP. ATP + NDP <=> ADP + Nucleoside triphosphate (R00331, EC 2.7.4.6). Catalysed by nucleoside-diphosphate kinase: AciPR4_3150.

Pyrimidine deoxyribonucleotide biosynthesis, UDP => dTTP (module M00938, partly present):
(1) UDP <=> dUDP. Reaction R02018 (AciPR4_2067, AciPR4_2066), as in step 7 of module M00053.
(2) dUDP <=> dUTP. Reaction R02331 (AciPR4_3150), as in step 8 of module M00053.
(3) dUTP => dUMP. dUTP + H2O <=> dUMP + Diphosphate (R02100, EC 3.6.1.23). Catalysed by dUTP diphosphatase: AciPR4_3808.
(4) dUMP => dTMP. Reaction R02101 or R06613. No gene is listed for this step.
(5) dTMP => dTDP. ATP + dTMP <=> ADP + dTDP (R02094, EC 2.7.4.9). Catalysed by dTMP kinase: AciPR4_1919.
(6) dTDP <=> dTTP. ATP + dTDP <=> ADP + dTTP (R02093, EC 2.7.4.6). Catalysed by nucleoside-diphosphate kinase: AciPR4_3150.

Guanine ribonucleotide degradation, GMP => Urate (module M00959, partly present):
(1) GMP => Guanosine. Reaction R01227. No gene is listed for this step.
(2) Guanosine <=> Guanine. Guanosine + Orthophosphate <=> Guanine + alpha-D-Ribose 1-phosphate (R02147, EC 2.4.2.1). Catalysed by purine-nucleoside phosphorylase: AciPR4_0648; purine-nucleoside/S-methyl-5'-thioadenosine phosphorylase / adenosine deaminase: AciPR4_0902.
(3) Guanine => Xanthine. Guanine + H2O <=> Xanthine + Ammonia (R01676, EC 3.5.4.3). Catalysed by guanine deaminase: AciPR4_3475.
(4) Xanthine => Urate. Xanthine + NAD+ + H2O <=> Urate + NADH + H+ (R02103, EC 1.17.1.4). Catalysed by xanthine dehydrogenase YagR molybdenum-binding subunit: AciPR4_1972, AciPR4_3169; xanthine dehydrogenase YagS FAD-binding subunit: AciPR4_1971; xanthine dehydrogenase YagT iron-sulfur-binding subunit: AciPR4_1970.

Further reactions:
- Adenosine => Inosine. Adenosine + H2O <=> Inosine + Ammonia (R01560, EC 3.5.4.4). Catalysed by adenosine deaminase: AciPR4_3780; purine-nucleoside/S-methyl-5'-thioadenosine phosphorylase / adenosine deaminase: AciPR4_0902.
- Inosine <=> Hypoxanthine. Inosine + Orthophosphate <=> Hypoxanthine + alpha-D-Ribose 1-phosphate (R01863, EC 2.4.2.1). Catalysed by purine-nucleoside phosphorylase: AciPR4_0648; purine-nucleoside/S-methyl-5'-thioadenosine phosphorylase / adenosine deaminase: AciPR4_0902.
- Hypoxanthine => Xanthine. Hypoxanthine + NAD+ + H2O <=> Xanthine + NADH + H+ (R01768, EC 1.17.1.4). Catalysed by xanthine dehydrogenase YagR molybdenum-binding subunit: AciPR4_1972, AciPR4_3169; xanthine dehydrogenase YagS FAD-binding subunit: AciPR4_1971; xanthine dehydrogenase YagT iron-sulfur-binding subunit: AciPR4_1970.
- Adenine <=> AMP. AMP + Diphosphate <=> Adenine + 5-Phospho-alpha-D-ribose 1-diphosphate (R00190, EC 2.4.2.7). Catalysed by adenine phosphoribosyltransferase: AciPR4_1253.
- Adenine => Hypoxanthine. Adenine + H2O <=> Hypoxanthine + Ammonia (R01244, EC 3.5.4.2). Catalysed by adenine deaminase: AciPR4_3721.
- Hypoxanthine => IMP. IMP + Diphosphate <=> Hypoxanthine + 5-Phospho-alpha-D-ribose 1-diphosphate (R01132, EC 2.4.2.8). Catalysed by hypoxanthine phosphoribosyltransferase: AciPR4_1881.
- dGTP => Deoxyguanosine. dGTP + H2O <=> Deoxyguanosine + Triphosphate (R01856, EC 3.1.5.1). Catalysed by dGTPase: AciPR4_0956.
- Deoxyguanosine <=> Guanine. Deoxyguanosine + Orthophosphate <=> Guanine + 2-Deoxy-D-ribose 1-phosphate (R01969, EC 2.4.2.1). Catalysed by purine-nucleoside phosphorylase: AciPR4_0648.
- Guanine => GMP. GMP + Diphosphate <=> Guanine + 5-Phospho-alpha-D-ribose 1-diphosphate (R01229, EC 2.4.2.8). Catalysed by hypoxanthine phosphoribosyltransferase: AciPR4_1881.
- dGMP <=> dGDP. ATP + dGMP <=> ADP + dGDP (R02090, EC 2.7.4.8). Catalysed by guanylate kinase: AciPR4_1308.
- Uracil => UMP. UMP + Diphosphate <=> Uracil + 5-Phospho-alpha-D-ribose 1-diphosphate (R00966, EC 2.4.2.9). Catalysed by pyrimidine operon attenuation protein / uracil phosphoribosyltransferase: AciPR4_0278.
- Uridine => UMP. ATP + Uridine <=> ADP + UMP (R00964, EC 2.7.1.48). Catalysed by uridine kinase: AciPR4_0649.
- Uridine => UMP. GTP + Uridine <=> GDP + UMP (R00968, EC 2.7.1.48). Catalysed by uridine kinase: AciPR4_0649.
- Cytidine => CMP. ATP + Cytidine <=> ADP + CMP (R00513, EC 2.7.1.48). Catalysed by uridine kinase: AciPR4_0649.
- CMP <=> CDP. ATP + CMP <=> ADP + CDP (R00512, EC 2.7.4.25). Catalysed by CMP/dCMP kinase: AciPR4_0622.
- Cytidine => CMP. GTP + Cytidine <=> GDP + CMP (R00517, EC 2.7.1.48). Catalysed by uridine kinase: AciPR4_0649.
- Cytidine => Uridine. Cytidine + H2O <=> Uridine + Ammonia (R01878, EC 3.5.4.5). Catalysed by cytidine deaminase: AciPR4_0659.
- dUMP => dUDP. ATP + dUMP <=> ADP + dUDP (R02098, EC 2.7.4.9). Catalysed by dTMP kinase: AciPR4_1919.
- Deoxyuridine => dUMP. ATP + Deoxyuridine <=> ADP + dUMP (R02099, EC 2.7.1.21). Catalysed by thymidine kinase: AciPR4_3144.
- dCMP <=> dCDP. ATP + dCMP <=> ADP + dCDP (R01665, EC 2.7.4.25). Catalysed by CMP/dCMP kinase: AciPR4_0622.
- Deoxycytidine => Deoxyuridine. Deoxycytidine + H2O <=> Deoxyuridine + Ammonia (R02485, EC 3.5.4.5). Catalysed by cytidine deaminase: AciPR4_0659.
- dCTP => dUTP. dCTP + H2O <=> dUTP + Ammonia (R02325, EC 3.5.4.13). Catalysed by dCTP deaminase: AciPR4_1313.
- Thymidine => dTMP. ATP + Thymidine <=> ADP + dTMP (R01567, EC 2.7.1.21). Catalysed by thymidine kinase: AciPR4_3144.
- Thymidine <=> Thymine. Thymidine + Orthophosphate <=> Thymine + 2-Deoxy-D-ribose 1-phosphate (R01570, EC 2.4.2.4). Catalysed by thymidine phosphorylase: AciPR4_0658.
- dTTP => dTMP. dTTP + H2O <=> dTMP + Diphosphate (R11323, EC 3.6.1.9, 3.6.1.-). Catalysed by nucleoside triphosphate diphosphatase: AciPR4_1410; nucleoside triphosphate pyrophosphatase: AciPR4_4013.
- Adenosine <=> Adenine. Adenosine + Orthophosphate <=> Adenine + alpha-D-Ribose 1-phosphate (R01561, EC 2.4.2.1). Catalysed by purine-nucleoside phosphorylase: AciPR4_0648; purine-nucleoside/S-methyl-5'-thioadenosine phosphorylase / adenosine deaminase: AciPR4_0902.
- Xanthine => Xanthosine 5'-phosphate. Xanthosine 5'-phosphate + Diphosphate <=> Xanthine + 5-Phospho-alpha-D-ribose 1-diphosphate (R02142, EC 2.4.2.8). Catalysed by hypoxanthine phosphoribosyltransferase: AciPR4_1881.
- Xanthosine <=> Xanthine. Xanthosine + Orthophosphate <=> Xanthine + alpha-D-Ribose 1-phosphate (R02297, EC 2.4.2.1). Catalysed by purine-nucleoside phosphorylase: AciPR4_0648.
- ATP => AMP. ATP + H2O <=> AMP + Diphosphate (R00087, EC 3.6.1.9). Catalysed by nucleoside triphosphate diphosphatase: AciPR4_1410.
- GTP => GMP. GTP + H2O <=> GMP + Diphosphate (R00426, EC 3.6.1.9). Catalysed by nucleoside triphosphate diphosphatase: AciPR4_1410.
- UTP => UMP. UTP + H2O <=> UMP + Diphosphate (R00662, EC 3.6.1.9, 3.6.1.-). Catalysed by nucleoside triphosphate diphosphatase: AciPR4_1410; nucleoside triphosphate pyrophosphatase: AciPR4_4013.
- CTP => CMP. CTP + H2O <=> CMP + Diphosphate (R00515, EC 3.6.1.9, 3.6.1.-). Catalysed by nucleoside triphosphate diphosphatase: AciPR4_1410; nucleoside triphosphate pyrophosphatase: AciPR4_4013.
- XTP => Xanthosine 5'-phosphate. XTP + H2O <=> Xanthosine 5'-phosphate + Diphosphate (R02720, EC 3.6.1.66). Catalysed by XTP/dITP diphosphohydrolase: AciPR4_1015.
- dIDP <=> dITP. ATP + dIDP <=> ADP + dITP (R03530, EC 2.7.4.6). Catalysed by nucleoside-diphosphate kinase: AciPR4_3150.
- dITP => 2'-Deoxyinosine 5'-phosphate. dITP + H2O <=> 2'-Deoxyinosine 5'-phosphate + Diphosphate (R03531, EC 3.6.1.66). Catalysed by XTP/dITP diphosphohydrolase: AciPR4_1015.
- Deoxyinosine <=> Hypoxanthine. Deoxyinosine + Orthophosphate <=> Hypoxanthine + 2-Deoxy-D-ribose 1-phosphate (R02748, EC 2.4.2.1). Catalysed by purine-nucleoside phosphorylase: AciPR4_0648.
- IDP <=> ITP. ATP + IDP <=> ADP + ITP (R00722, EC 2.7.4.6). Catalysed by nucleoside-diphosphate kinase: AciPR4_3150.
- dAMP <=> dADP. ATP + dAMP <=> ADP + dADP (R01547, EC 2.7.4.3). Catalysed by adenylate kinase: AciPR4_3215.
- Deoxyadenosine => Deoxyinosine. Deoxyadenosine + H2O <=> Deoxyinosine + Ammonia (R02556, EC 3.5.4.4). Catalysed by adenosine deaminase: AciPR4_3780.
- Deoxyadenosine <=> Adenine. Deoxyadenosine + Orthophosphate <=> Adenine + 2-Deoxy-D-ribose 1-phosphate (R02557, EC 2.4.2.1). Catalysed by purine-nucleoside phosphorylase: AciPR4_0648.

Modules complete in this genome:
- Adenine ribonucleotide biosynthesis, IMP => ADP,ATP (M00049)
- Guanine ribonucleotide biosynthesis, IMP => GDP,GTP (M00050)
- Pyrimidine ribonucleotide biosynthesis, UMP => UDP/UTP,CDP/CTP (M00052)
- Deoxyribonucleotide biosynthesis, ADP/GDP/CDP/UDP => dATP/dGTP/dCTP/dUTP (M00053)
